# Cationic antimicrobial peptide (CAMP) resistance - Exiguobacterium sp. AT1b
KEGG pathway eat01503
Organism: Exiguobacterium sp. AT1b (Prokaryotes > Bacteria > Bacilli > Exiguobacterium)
The steps and any description are KEGG's general ones. This genome's genes are matched to them by orthology.
Class: Human Diseases > Drug resistance: antimicrobial

Genes
* EAT1b_2208: cell wall hydrolase/autolysin [K01448; EC 3.5.1.28]
* EAT1b_0759: cell wall hydrolase/autolysin [K01448; EC 3.5.1.28]
* EAT1b_0115: peptidase S1 and S6 chymotrypsin/Hap [K04771; EC 3.4.21.107]
* EAT1b_1785: protein of unknown function DUF470 [K14205; EC 2.3.2.3]
